Pathway: Fatty acid biosynthesis - Vibrio sp. dhg
KEGG pathway vid00061
Organism: Vibrio sp. dhg (Prokaryotes > Bacteria > other Gammaproteobacteria > Vibrio)
The steps and any description are KEGG's general ones. This genome's genes are matched to them by orthology.
Only part of this genome's gene assignments is listed here.
Class: Metabolism > Lipid metabolism

[Fatty acid biosynthesis, elongation (module M00083, complete in this genome)]
1. Acetyl-[acyl-carrier protein] + Malonyl-[acyl-carrier protein] => Acetoacetyl-[acp]. Acetyl-[acyl-carrier protein] + Malonyl-[acyl-carrier protein] <=> Acetoacetyl-[acp] + CO2 + Acyl-carrier protein (R04355, EC 2.3.1.179, 2.3.1.41). Catalysed by 3-oxoacyl-[acyl-carrier-protein] synthase I: DBX26_10210; 3-oxoacyl-[acyl-carrier-protein] synthase II: DBX26_09560.
2. Acetoacetyl-[acp] <=> (3R)-3-Hydroxybutanoyl-[acyl-carrier protein]. (3R)-3-Hydroxybutanoyl-[acyl-carrier protein] + NADP+ <=> Acetoacetyl-[acp] + NADPH + H+ (R04533, EC 1.1.1.100). Catalysed by 3-oxoacyl-[acyl-carrier protein] reductase: DBX26_09570, DBX26_15855, DBX26_17145, DBX26_17865, DBX26_19555.
3. (3R)-3-Hydroxybutanoyl-[acyl-carrier protein] <=> But-2-enoyl-[acyl-carrier protein]. (3R)-3-Hydroxybutanoyl-[acyl-carrier protein] <=> But-2-enoyl-[acyl-carrier protein] + H2O (R04428, EC 4.2.1.59). Catalysed by 3-hydroxyacyl-[acyl-carrier protein] dehydratase / trans-2-decenoyl-[acyl-carrier protein] isomerase: DBX26_07625; 3-hydroxyacyl-[acyl-carrier-protein] dehydratase: fabZ (DBX26_10775).
4. But-2-enoyl-[acyl-carrier protein] <=> Butyryl-[acp]. Butyryl-[acp] + NAD+ <=> But-2-enoyl-[acyl-carrier protein] + NADH + H+ (R04429, EC 1.3.1.9). Catalysed by enoyl-[acyl-carrier protein] reductase / trans-2-enoyl-CoA reductase (NAD+): DBX26_05930, DBX26_16530.
5. Butyryl-[acp] + Malonyl-[acyl-carrier protein] => 3-Oxohexanoyl-[acp]. Butyryl-[acp] + Malonyl-[acyl-carrier protein] <=> 3-Oxohexanoyl-[acp] + CO2 + Acyl-carrier protein (R04952, EC 2.3.1.179, 2.3.1.41). Catalysed by 3-oxoacyl-[acyl-carrier-protein] synthase I: DBX26_10210; 3-oxoacyl-[acyl-carrier-protein] synthase II: DBX26_09560.
6. 3-Oxohexanoyl-[acp] <=> (3R)-3-Hydroxyhexanoyl-[acyl-carrier protein]. (3R)-3-Hydroxyhexanoyl-[acyl-carrier protein] + NADP+ <=> 3-Oxohexanoyl-[acp] + NADPH + H+ (R04953, EC 1.1.1.100). Catalysed by 3-oxoacyl-[acyl-carrier protein] reductase: DBX26_09570, DBX26_15855, DBX26_17145, DBX26_17865, DBX26_19555.
7. (3R)-3-Hydroxyhexanoyl-[acyl-carrier protein] <=> trans-Hex-2-enoyl-[acp]. (3R)-3-Hydroxyhexanoyl-[acyl-carrier protein] <=> trans-Hex-2-enoyl-[acp] + H2O (R04954, EC 4.2.1.59). Catalysed by 3-hydroxyacyl-[acyl-carrier protein] dehydratase / trans-2-decenoyl-[acyl-carrier protein] isomerase: DBX26_07625; 3-hydroxyacyl-[acyl-carrier-protein] dehydratase: fabZ.
8. trans-Hex-2-enoyl-[acp] <=> Hexanoyl-[acp]. Hexanoyl-[acp] + NAD+ <=> trans-Hex-2-enoyl-[acp] + NADH + H+ (R04955, EC 1.3.1.9). Catalysed by enoyl-[acyl-carrier protein] reductase / trans-2-enoyl-CoA reductase (NAD+): DBX26_05930, DBX26_16530.
9. Hexanoyl-[acp] + Malonyl-[acyl-carrier protein] => 3-Oxooctanoyl-[acp]. Hexanoyl-[acp] + Malonyl-[acyl-carrier protein] <=> 3-Oxooctanoyl-[acp] + CO2 + Acyl-carrier protein (R04957, EC 2.3.1.179, 2.3.1.41). Catalysed by 3-oxoacyl-[acyl-carrier-protein] synthase I: DBX26_10210; 3-oxoacyl-[acyl-carrier-protein] synthase II: DBX26_09560.
10. 3-Oxooctanoyl-[acp] <=> (3R)-3-Hydroxyoctanoyl-[acyl-carrier protein]. (3R)-3-Hydroxyoctanoyl-[acyl-carrier protein] + NADP+ <=> 3-Oxooctanoyl-[acp] + NADPH + H+ (R04536, EC 1.1.1.100). Catalysed by 3-oxoacyl-[acyl-carrier protein] reductase: DBX26_09570, DBX26_15855, DBX26_17145, DBX26_17865, DBX26_19555.
11. (3R)-3-Hydroxyoctanoyl-[acyl-carrier protein] <=> trans-Oct-2-enoyl-[acp]. (3R)-3-Hydroxyoctanoyl-[acyl-carrier protein] <=> trans-Oct-2-enoyl-[acp] + H2O (R04537, EC 4.2.1.59). Catalysed by 3-hydroxyacyl-[acyl-carrier protein] dehydratase / trans-2-decenoyl-[acyl-carrier protein] isomerase: DBX26_07625; 3-hydroxyacyl-[acyl-carrier-protein] dehydratase: fabZ.
12. trans-Oct-2-enoyl-[acp] <=> Octanoyl-[acp]. Octanoyl-[acp] + NAD+ <=> trans-Oct-2-enoyl-[acp] + NADH + H+ (R04958, EC 1.3.1.9). Catalysed by enoyl-[acyl-carrier protein] reductase / trans-2-enoyl-CoA reductase (NAD+): DBX26_05930, DBX26_16530.
13. Octanoyl-[acp] + Malonyl-[acyl-carrier protein] => 3-Oxodecanoyl-[acp]. Octanoyl-[acp] + Malonyl-[acyl-carrier protein] <=> 3-Oxodecanoyl-[acp] + CO2 + Acyl-carrier protein (R04960, EC 2.3.1.179, 2.3.1.41). Catalysed by 3-oxoacyl-[acyl-carrier-protein] synthase I: DBX26_10210; 3-oxoacyl-[acyl-carrier-protein] synthase II: DBX26_09560.
14. 3-Oxodecanoyl-[acp] <=> (3R)-3-Hydroxydecanoyl-[acyl-carrier protein]. (3R)-3-Hydroxydecanoyl-[acyl-carrier protein] + NADP+ <=> 3-Oxodecanoyl-[acp] + NADPH (R04534, EC 1.1.1.100). Catalysed by 3-oxoacyl-[acyl-carrier protein] reductase: DBX26_09570, DBX26_15855, DBX26_17145, DBX26_17865, DBX26_19555.
15. (3R)-3-Hydroxydecanoyl-[acyl-carrier protein] <=> trans-Dec-2-enoyl-[acp]. (3R)-3-Hydroxydecanoyl-[acyl-carrier protein] <=> trans-Dec-2-enoyl-[acp] + H2O (R04535, EC 4.2.1.59). Catalysed by 3-hydroxyacyl-[acyl-carrier protein] dehydratase / trans-2-decenoyl-[acyl-carrier protein] isomerase: DBX26_07625; 3-hydroxyacyl-[acyl-carrier-protein] dehydratase: fabZ.
16. trans-Dec-2-enoyl-[acp] <=> Decanoyl-[acp]. Decanoyl-[acp] + NAD+ <=> trans-Dec-2-enoyl-[acp] + NADH + H+ (R04961, EC 1.3.1.9). Catalysed by enoyl-[acyl-carrier protein] reductase / trans-2-enoyl-CoA reductase (NAD+): DBX26_05930, DBX26_16530.
17. Decanoyl-[acp] + Malonyl-[acyl-carrier protein] => 3-Oxododecanoyl-[acp]. Decanoyl-[acp] + Malonyl-[acyl-carrier protein] <=> 3-Oxododecanoyl-[acp] + CO2 + Acyl-carrier protein (R04963, EC 2.3.1.179, 2.3.1.41). Catalysed by 3-oxoacyl-[acyl-carrier-protein] synthase I: DBX26_10210; 3-oxoacyl-[acyl-carrier-protein] synthase II: DBX26_09560.
18. 3-Oxododecanoyl-[acp] <=> (3R)-3-Hydroxydodecanoyl-[acyl-carrier protein]. (3R)-3-Hydroxydodecanoyl-[acyl-carrier protein] + NADP+ <=> 3-Oxododecanoyl-[acp] + NADPH + H+ (R04964, EC 1.1.1.100). Catalysed by 3-oxoacyl-[acyl-carrier protein] reductase: DBX26_09570, DBX26_15855, DBX26_17145, DBX26_17865, DBX26_19555.
19. (3R)-3-Hydroxydodecanoyl-[acyl-carrier protein] <=> trans-Dodec-2-enoyl-[acp]. (3R)-3-Hydroxydodecanoyl-[acyl-carrier protein] <=> trans-Dodec-2-enoyl-[acp] + H2O (R04965, EC 4.2.1.59). Catalysed by 3-hydroxyacyl-[acyl-carrier protein] dehydratase / trans-2-decenoyl-[acyl-carrier protein] isomerase: DBX26_07625; 3-hydroxyacyl-[acyl-carrier-protein] dehydratase: fabZ.
20. trans-Dodec-2-enoyl-[acp] <=> Dodecanoyl-[acyl-carrier protein]. Dodecanoyl-[acyl-carrier protein] + NAD+ <=> trans-Dodec-2-enoyl-[acp] + NADH + H+ (R04724, EC 1.3.1.9). Catalysed by enoyl-[acyl-carrier protein] reductase / trans-2-enoyl-CoA reductase (NAD+): DBX26_05930, DBX26_16530.
21. Dodecanoyl-[acyl-carrier protein] + Malonyl-[acyl-carrier protein] => 3-Oxotetradecanoyl-[acp]. Dodecanoyl-[acyl-carrier protein] + Malonyl-[acyl-carrier protein] <=> 3-Oxotetradecanoyl-[acp] + CO2 + Acyl-carrier protein (R04726, EC 2.3.1.179, 2.3.1.41). Catalysed by 3-oxoacyl-[acyl-carrier-protein] synthase I: DBX26_10210; 3-oxoacyl-[acyl-carrier-protein] synthase II: DBX26_09560.
22. 3-Oxotetradecanoyl-[acp] <=> (3R)-3-Hydroxytetradecanoyl-[acyl-carrier protein]. (3R)-3-Hydroxytetradecanoyl-[acyl-carrier protein] + NADP+ <=> 3-Oxotetradecanoyl-[acp] + NADPH + H+ (R04566, EC 1.1.1.100). Catalysed by 3-oxoacyl-[acyl-carrier protein] reductase: DBX26_09570, DBX26_15855, DBX26_17145, DBX26_17865, DBX26_19555.
23. (3R)-3-Hydroxytetradecanoyl-[acyl-carrier protein] <=> trans-Tetradec-2-enoyl-[acp]. (3R)-3-Hydroxytetradecanoyl-[acyl-carrier protein] <=> trans-Tetradec-2-enoyl-[acp] + H2O (R04568, EC 4.2.1.59). Catalysed by 3-hydroxyacyl-[acyl-carrier protein] dehydratase / trans-2-decenoyl-[acyl-carrier protein] isomerase: DBX26_07625; 3-hydroxyacyl-[acyl-carrier-protein] dehydratase: fabZ.
24. trans-Tetradec-2-enoyl-[acp] <=> Tetradecanoyl-[acp]. Tetradecanoyl-[acp] + NAD+ <=> trans-Tetradec-2-enoyl-[acp] + NADH + H+ (R04966, EC 1.3.1.9). Catalysed by enoyl-[acyl-carrier protein] reductase / trans-2-enoyl-CoA reductase (NAD+): DBX26_05930, DBX26_16530.
25. Tetradecanoyl-[acp] + Malonyl-[acyl-carrier protein] => 3-Oxohexadecanoyl-[acp]. Tetradecanoyl-[acp] + Malonyl-[acyl-carrier protein] <=> 3-Oxohexadecanoyl-[acp] + CO2 + Acyl-carrier protein (R04968, EC 2.3.1.179, 2.3.1.41). Catalysed by 3-oxoacyl-[acyl-carrier-protein] synthase I: DBX26_10210; 3-oxoacyl-[acyl-carrier-protein] synthase II: DBX26_09560.
26. 3-Oxohexadecanoyl-[acp] <=> (3R)-3-Hydroxypalmitoyl-[acyl-carrier protein]. (3R)-3-Hydroxypalmitoyl-[acyl-carrier protein] + NADP+ <=> 3-Oxohexadecanoyl-[acp] + NADPH + H+ (R04543, EC 1.1.1.100). Catalysed by 3-oxoacyl-[acyl-carrier protein] reductase: DBX26_09570, DBX26_15855, DBX26_17145, DBX26_17865, DBX26_19555.
27. (3R)-3-Hydroxypalmitoyl-[acyl-carrier protein] <=> trans-Hexadec-2-enoyl-[acp]. (3R)-3-Hydroxypalmitoyl-[acyl-carrier protein] <=> trans-Hexadec-2-enoyl-[acp] + H2O (R04544, EC 4.2.1.59). Catalysed by 3-hydroxyacyl-[acyl-carrier protein] dehydratase / trans-2-decenoyl-[acyl-carrier protein] isomerase: DBX26_07625; 3-hydroxyacyl-[acyl-carrier-protein] dehydratase: fabZ.
28. trans-Hexadec-2-enoyl-[acp] <=> Hexadecanoyl-[acp]. Hexadecanoyl-[acp] + NAD+ <=> trans-Hexadec-2-enoyl-[acp] + NADH + H+ (R04969, EC 1.3.1.9). Catalysed by enoyl-[acyl-carrier protein] reductase / trans-2-enoyl-CoA reductase (NAD+): DBX26_05930, DBX26_16530.

[Fatty acid biosynthesis, initiation (module M00082, partly present)]
1. Acetyl-CoA <=> Malonyl-CoA. ATP + Acetyl-CoA + HCO3- <=> ADP + Orthophosphate + Malonyl-CoA (R00742, EC 6.4.1.2). Catalysed by acetyl-CoA carboxylase, biotin carboxylase subunit: accC (DBX26_14345); acetyl-CoA carboxylase carboxyl transferase subunit alpha: DBX26_10750; acetyl-CoA carboxylase carboxyl transferase subunit beta: DBX26_10165, DBX26_18330.
2. Malonyl-CoA => Malonyl-[acyl-carrier protein]. Malonyl-CoA + Acyl-carrier protein <=> CoA + Malonyl-[acyl-carrier protein] (R01626, EC 2.3.1.39). Catalysed by [acyl-carrier-protein] S-malonyltransferase: fabD (DBX26_09575).
3. From the substrate of step 1: Acetyl-CoA => Acetyl-[acyl-carrier protein]. Reaction R01624.
4. Acetyl-[acyl-carrier protein] + Malonyl-[acyl-carrier protein] => Acetoacetyl-[acp]. Reaction R04355 (DBX26_10210, DBX26_09560), as in step 1 of module M00083.
Alternative to steps 3-4: Acetyl-CoA + Malonyl-[acyl-carrier protein] => Acetoacetyl-[acp]. Acetyl-CoA + Malonyl-[acyl-carrier protein] <=> Acetoacetyl-[acp] + CoA + CO2 (R10707, EC 2.3.1.180). Catalysed by 3-oxoacyl-[acyl-carrier-protein] synthase III: DBX26_09580, DBX26_16825.

[Further reactions]
Hexadecanoic acid => Palmitoyl-CoA. ATP + Hexadecanoic acid + CoA <=> AMP + Palmitoyl-CoA + Diphosphate (R01280, EC 6.2.1.3). Catalysed by long-chain-fatty-acid---CoA ligase: DBX26_01595, DBX26_04210, DBX26_09175, DBX26_18040.
Acyl-[acyl-carrier protein] + Malonyl-[acyl-carrier protein] => 3-Oxoacyl-[acyl-carrier protein]. Acyl-[acyl-carrier protein] + Malonyl-[acyl-carrier protein] <=> 3-Oxoacyl-[acyl-carrier protein] + CO2 + Acyl-carrier protein (R02768, EC 2.3.1.179, 2.3.1.41). Catalysed by 3-oxoacyl-[acyl-carrier-protein] synthase I: DBX26_10210; 3-oxoacyl-[acyl-carrier-protein] synthase II: DBX26_09560.
3-Oxoacyl-[acyl-carrier protein] <=> (3R)-3-Hydroxyacyl-[acyl-carrier protein]. (3R)-3-Hydroxyacyl-[acyl-carrier protein] + NADP+ <=> 3-Oxoacyl-[acyl-carrier protein] + NADPH + H+ (R02767, EC 1.1.1.100). Catalysed by 3-oxoacyl-[acyl-carrier protein] reductase: DBX26_09570, DBX26_15855, DBX26_17145, DBX26_17865, DBX26_19555.
(3R)-3-Hydroxyacyl-[acyl-carrier protein] <=> trans-2,3-Dehydroacyl-[acyl-carrier protein]. (3R)-3-Hydroxyacyl-[acyl-carrier protein] <=> trans-2,3-Dehydroacyl-[acyl-carrier protein] + H2O (R10208, EC 4.2.1.59). Catalysed by 3-hydroxyacyl-[acyl-carrier protein] dehydratase / trans-2-decenoyl-[acyl-carrier protein] isomerase: DBX26_07625; 3-hydroxyacyl-[acyl-carrier-protein] dehydratase: fabZ.
trans-2,3-Dehydroacyl-[acyl-carrier protein] <=> Acyl-[acyl-carrier protein]. Acyl-[acyl-carrier protein] + NAD+ <=> trans-2,3-Dehydroacyl-[acyl-carrier protein] + NADH + H+ (R01403, EC 1.3.1.9). Catalysed by enoyl-[acyl-carrier protein] reductase / trans-2-enoyl-CoA reductase (NAD+): DBX26_05930, DBX26_16530.
Hexadecanoyl-[acp] + Malonyl-[acyl-carrier protein] => 3-Oxostearoyl-[acp]. Hexadecanoyl-[acp] + Malonyl-[acyl-carrier protein] <=> 3-Oxostearoyl-[acp] + Acyl-carrier protein + CO2 (R07762, EC 2.3.1.179, 2.3.1.41). Catalysed by 3-oxoacyl-[acyl-carrier-protein] synthase I: DBX26_10210; 3-oxoacyl-[acyl-carrier-protein] synthase II: DBX26_09560.
3-Oxostearoyl-[acp] <=> (3R)-3-Hydroxyoctadecanoyl-[acyl-carrier protein]. 3-Oxostearoyl-[acp] + NADPH + H+ <=> (3R)-3-Hydroxyoctadecanoyl-[acyl-carrier protein] + NADP+ (R07763, EC 1.1.1.100). Catalysed by 3-oxoacyl-[acyl-carrier protein] reductase: DBX26_09570, DBX26_15855, DBX26_17145, DBX26_17865, DBX26_19555.
(3R)-3-Hydroxyoctadecanoyl-[acyl-carrier protein] <=> (2E)-Octadecenoyl-[acp]. (3R)-3-Hydroxyoctadecanoyl-[acyl-carrier protein] <=> (2E)-Octadecenoyl-[acp] + H2O (R07764, EC 2.3.1.-, 4.2.1.-). Catalysed by 3-hydroxyacyl-[acyl-carrier-protein] dehydratase: fabZ.
trans-Dec-2-enoyl-[acp] <=> cis-Dec-3-enoyl-[acp] (R07639, EC 5.3.3.14). Catalysed by 3-hydroxyacyl-[acyl-carrier protein] dehydratase / trans-2-decenoyl-[acyl-carrier protein] isomerase: DBX26_07625.
Long-chain fatty acid => Long-chain acyl-CoA. ATP + Long-chain fatty acid + CoA <=> AMP + Diphosphate + Long-chain acyl-CoA (R00390, EC 6.2.1.3). Catalysed by long-chain-fatty-acid---CoA ligase: DBX26_01595, DBX26_04210, DBX26_09175, DBX26_18040.

[Modules complete in this genome]
beta-Oxidation, acyl-CoA synthesis (M00086)
Fatty acid biosynthesis, elongation (M00083)
